# Glycine, serine and threonine metabolism - Burkholderia thailandensis MSMB59
KEGG pathway btv00260
Organism: Burkholderia thailandensis MSMB59 (Prokaryotes > Bacteria > Betaproteobacteria > Burkholderia)
Projected from a reference pathway through KEGG orthologs, so not all of it need apply to this organism.
Class: Metabolism > Amino acid metabolism

Serine is derived from 3-phospho-D-glycerate, an intermediate of glycolysis, and glycine is derived from serine. Threonine is an essential amino acid, which animals cannot synthesize. In bacteria and plants, threonine is derived from aspartate.

## Betaine degradation, bacteria, betaine => pyruvate (module M00975, complete in this genome)
1. Betaine => N,N-Dimethylglycine. Betaine + NADH + H+ + Oxygen <=> N,N-Dimethylglycine + NAD+ + Formaldehyde + H2O (R13016, EC 1.14.13.251). Catalysed by glycine betaine monooxygenase A: BTHA_5598; glycine betaine monooxygenase B: BTHA_5599.
2. N,N-Dimethylglycine => Sarcosine. N,N-Dimethylglycine + 2 Oxidized ferredoxin + H2O <=> Sarcosine + Formaldehyde + 2 Reduced ferredoxin + 2 H+ (R13028, EC 1.5.7.3). Catalysed by N,N-dimethylglycine/sarcosine dehydrogenase: BTHA_5594; N,N-dimethylglycine/sarcosine dehydrogenase ferredoxin subunit: BTHA_5595; N,N-dimethylglycine/sarcosine catabolism electron transfer flavoprotein subunit alpha: BTHA_5596; N,N-dimethylglycine/sarcosine catabolism electron transfer flavoprotein subunit beta: BTHA_5597.
3. Sarcosine => Glycine. Sarcosine + H2O + Oxygen <=> Glycine + Formaldehyde + Hydrogen peroxide (R00610, EC 1.5.3.1). Catalysed by sarcosine oxidase, subunit alpha: BTHA_4094; sarcosine oxidase, subunit beta: BTHA_4096; sarcosine oxidase, subunit delta: soxD (BTHA_4095); sarcosine oxidase, subunit gamma: BTHA_4093. Alternatively: Sarcosine + Tetrahydrofolate + Oxygen <=> Glycine + 5,10-Methylenetetrahydrofolate + Hydrogen peroxide (R12967, EC 1.5.3.24). Catalysed by sarcosine oxidase, subunit alpha: BTHA_4094; sarcosine oxidase, subunit beta: BTHA_4096; sarcosine oxidase, subunit delta: soxD; sarcosine oxidase, subunit gamma: BTHA_4093. Alternatively: Sarcosine + 2 Oxidized ferredoxin + H2O <=> Glycine + Formaldehyde + 2 Reduced ferredoxin + 2 H+ (R13029, EC 1.5.7.3). Catalysed by N,N-dimethylglycine/sarcosine dehydrogenase: BTHA_5594; N,N-dimethylglycine/sarcosine dehydrogenase ferredoxin subunit: BTHA_5595; N,N-dimethylglycine/sarcosine catabolism electron transfer flavoprotein subunit alpha: BTHA_5596; N,N-dimethylglycine/sarcosine catabolism electron transfer flavoprotein subunit beta: BTHA_5597.
4. Glycine <=> L-Serine. 5,10-Methylenetetrahydrofolate + Glycine + H2O <=> Tetrahydrofolate + L-Serine (R00945, EC 2.1.2.1). Catalysed by glycine hydroxymethyltransferase: BTHA_1163, glyA2 (BTHA_5591).
5. L-Serine => Pyruvate. L-Serine <=> Pyruvate + Ammonia (R00220, EC 4.3.1.17, 4.3.1.19). Catalysed by L-serine dehydratase: BTHA_4097, BTHA_341; threonine dehydratase: psdht (BTHA_1922), ilvA (BTHA_3433), ilvA (BTHA_4007).

## Threonine biosynthesis, aspartate => homoserine => threonine (module M00018, complete in this genome)
1. L-Aspartate => 4-Phospho-L-aspartate. ATP + L-Aspartate <=> ADP + 4-Phospho-L-aspartate (R00480, EC 2.7.2.4). Catalysed by aspartate kinase: BTHA_1784.
2. 4-Phospho-L-aspartate => L-Aspartate 4-semialdehyde. L-Aspartate 4-semialdehyde + Orthophosphate + NADP+ <=> 4-Phospho-L-aspartate + NADPH + H+ (R02291, EC 1.2.1.11). Catalysed by aspartate-semialdehyde dehydrogenase: asd (BTHA_4418).
3. L-Aspartate 4-semialdehyde <=> L-Homoserine. L-Homoserine + NAD+ <=> L-Aspartate 4-semialdehyde + NADH + H+ (R01773, EC 1.1.1.3). Catalysed by homoserine dehydrogenase: BTHA_2029. Alternatively: L-Homoserine + NADP+ <=> L-Aspartate 4-semialdehyde + NADPH + H+ (R01775, EC 1.1.1.3). Catalysed by homoserine dehydrogenase: BTHA_2029.
4. L-Homoserine => O-Phospho-L-homoserine. ATP + L-Homoserine <=> ADP + O-Phospho-L-homoserine (R01771, EC 2.7.1.39). Catalysed by homoserine kinase type II: thrB (BTHA_4490).
5. O-Phospho-L-homoserine => L-Threonine. O-Phospho-L-homoserine + H2O <=> L-Threonine + Orthophosphate (R01466, EC 4.2.3.1). Catalysed by threonine synthase: thrC (BTHA_2030).

## Serine biosynthesis, glycerate-3P => serine (module M00020, complete in this genome)
1. 3-Phospho-D-glycerate <=> 3-Phosphonooxypyruvate. 3-Phospho-D-glycerate + NAD+ <=> 3-Phosphonooxypyruvate + NADH + H+ (R01513, EC 1.1.1.95). Catalysed by D-3-phosphoglycerate dehydrogenase / 2-oxoglutarate reductase: BTHA_2803, BTHA_325, BTHA_4106.
2. 3-Phosphonooxypyruvate <=> O-Phospho-L-serine. O-Phospho-L-serine + 2-Oxoglutarate <=> 3-Phosphonooxypyruvate + L-Glutamate (R04173, EC 2.6.1.52). Catalysed by phosphoserine aminotransferase: serC (BTHA_1805), serC (BTHA_1420).
3. O-Phospho-L-serine => L-Serine. O-Phospho-L-serine + H2O <=> L-Serine + Orthophosphate (R00582, EC 3.1.3.3). Catalysed by phosphoserine phosphatase: serB (BTHA_2094), BTHA_4941.

## Betaine biosynthesis, choline => betaine (module M00555, complete in this genome)
1. Choline => Betaine aldehyde. Choline + Acceptor <=> Betaine aldehyde + Reduced acceptor (R01025, EC 1.1.99.1). Catalysed by choline dehydrogenase: betA (BTHA_4075).
2. Betaine aldehyde => Betaine. Betaine aldehyde + NAD+ + H2O <=> Betaine + NADH + 2 H+ (R02565, EC 1.2.1.8). Catalysed by betaine-aldehyde dehydrogenase: betB (BTHA_4074), BTHA_5305. Alternatively: Betaine aldehyde + NADP+ + H2O <=> Betaine + NADPH + 2 H+ (R02566, EC 1.2.1.8). Catalysed by betaine-aldehyde dehydrogenase: betB, BTHA_5305.

## Glycine cleavage system (module M00621, complete in this genome)
1. Glycine + Lipoylprotein <=> [Protein]-S8-aminomethyldihydrolipoyllysine + CO2 (R03425, EC 1.4.4.2). Catalysed by glycine cleavage system P protein (glycine dehydrogenase): gcvP (BTHA_343).
2. [Protein]-S8-aminomethyldihydrolipoyllysine + Tetrahydrofolate <=> Dihydrolipoylprotein + 5,10-Methylenetetrahydrofolate + Ammonia (R04125, EC 2.1.2.10). Catalysed by glycine cleavage system T protein (aminomethyltransferase): gcvT (BTHA_345).
3. Dihydrolipoylprotein => Lipoylprotein. Dihydrolipoylprotein + NAD+ <=> Lipoylprotein + NADH + H+ (R03815, EC 1.8.1.4). Catalysed by dihydrolipoyl dehydrogenase: lpdA (BTHA_2428), lpdA (BTHA_1670), lpdA (BTHA_5169).
4. From the substrate of step 2: Glycine + Tetrahydrofolate => Ammonia + 5,10-Methylenetetrahydrofolate. Glycine + Tetrahydrofolate + NAD+ <=> 5,10-Methylenetetrahydrofolate + Ammonia + CO2 + NADH + H+ (R01221, EC 1.4.1.27). Catalysed by glycine cleavage system P protein (glycine dehydrogenase): gcvP; dihydrolipoyl dehydrogenase: lpdA; glycine cleavage system T protein (aminomethyltransferase): gcvT; glycine cleavage system H protein: gcvH (BTHA_344).

## Further reactions
- L-Threonine <=> Glycine. L-Threonine <=> Glycine + Acetaldehyde (R00751, EC 4.1.2.48). Catalysed by threonine aldolase: BTHA_5325.
- Glycine <=> L-2-Amino-3-oxobutanoic acid. Acetyl-CoA + Glycine <=> CoA + L-2-Amino-3-oxobutanoic acid (R00371, EC 2.3.1.29). Catalysed by glycine C-acetyltransferase: kbl (BTHA_5090).
- Glycine <=> L-Allothreonine. L-Allothreonine <=> Glycine + Acetaldehyde (R06171, EC 4.1.2.48). Catalysed by threonine aldolase: BTHA_5325.
- L-Allothreonine => L-2-Amino-3-oxobutanoic acid. L-Allothreonine + NADP+ <=> L-2-Amino-3-oxobutanoic acid + NADPH + H+ (R10851, EC 1.1.1.381). Catalysed by 3-hydroxy acid dehydrogenase / malonic semialdehyde reductase: ydfG (BTHA_1162).
- L-Threonine => 2-Oxobutanoate. L-Threonine <=> 2-Oxobutanoate + Ammonia (R00996, EC 4.3.1.19). Catalysed by threonine dehydratase: psdht, ilvA.
- L-Threonine => L-2-Amino-3-oxobutanoic acid. L-Threonine + NAD+ <=> L-2-Amino-3-oxobutanoic acid + NADH + H+ (R01465, EC 1.1.1.103). Catalysed by threonine 3-dehydrogenase: tdh (BTHA_5089).
- L-Serine <=> D-Serine (R00589, EC 5.1.1.10). Catalysed by amino-acid racemase: BTHA_3996.
- D-Serine <=> Pyruvate. D-Serine <=> Pyruvate + Ammonia (R00221, EC 4.3.1.18). Catalysed by D-serine dehydratase: BTHA_3438, dsdA (BTHA_4836).
- L-Serine => Phosphatidylserine. CDP-diacylglycerol + L-Serine <=> CMP + Phosphatidylserine (R01800, EC 2.7.8.8). Catalysed by CDP-diacylglycerol---serine O-phosphatidyltransferase: pssA (BTHA_2862).
- L-Serine => L-Tryptophan. L-Serine + Indoleglycerol phosphate <=> L-Tryptophan + D-Glyceraldehyde 3-phosphate + H2O (R02722, EC 4.2.1.20). Catalysed by tryptophan synthase alpha chain: trpA (BTHA_4412); tryptophan synthase beta chain: trpB (BTHA_4414).
- D-Glycerate <=> Hydroxypyruvate. D-Glycerate + NAD+ <=> Hydroxypyruvate + NADH + H+ (R01388, EC 1.1.1.81). Catalysed by glyoxylate/hydroxypyruvate/2-ketogluconate reductase: ghrB (BTHA_2128), BTHA_1485; glyoxylate/hydroxypyruvate reductase: BTHA_118.
- D-Glycerate <=> Hydroxypyruvate. D-Glycerate + NADP+ <=> Hydroxypyruvate + NADPH + H+ (R01392, EC 1.1.1.79, 1.1.1.81). Catalysed by glyoxylate/hydroxypyruvate/2-ketogluconate reductase: ghrB, BTHA_1485; glyoxylate/hydroxypyruvate reductase: BTHA_118.
- D-Glycerate => 2-Phospho-D-glycerate. D-Glycerate + ATP <=> 2-Phospho-D-glycerate + ADP (R08572, EC 2.7.1.165). Catalysed by glycerate 2-kinase: BTHA_1951, BTHA_4883.
- 2-Phospho-D-glycerate <=> 3-Phospho-D-glycerate (R01518, EC 5.4.2.11). Catalysed by 2,3-bisphosphoglycerate-dependent phosphoglycerate mutase: gpmA (BTHA_17); 2,3-bisphosphoglycerate-dependent phosphoglycerate mutase: BTHA_1027.

## Compounds on the reference map, across all species
CO2; Ammonia; Pyruvate; Glycine; Glyoxylate; L-Aspartate; L-Serine; L-Tryptophan; L-Cysteine; Tetrahydrofolate; 2-Oxobutanoate; Choline; 5,10-Methylenetetrahydrofolate; Hydroxypyruvate; L-Threonine; 3-Phospho-D-glycerate; Sarcosine; D-Glycerate; L-Homoserine; Creatine; 5-Aminolevulinate; L-Aspartate 4-semialdehyde; Methylglyoxal; Betaine aldehyde; Guanidinoacetate; 2-Phospho-D-glycerate; Betaine; D-Serine; 1,3-Diaminopropane; O-Phospho-L-serine; N,N-Dimethylglycine; O-Phospho-L-homoserine; [Protein]-S8-aminomethyldihydrolipoyllysine; Aminoacetone; Lipoylprotein; L-Cystathionine; Phosphatidylserine; Dihydrolipoylprotein; 4-Phospho-L-aspartate; (R)-1-Aminopropan-2-ol; 3-Phosphonooxypyruvate; L-2,4-Diaminobutanoate; L-2-Amino-3-oxobutanoic acid; L-Allothreonine; Ectoine; N(gamma)-Acetyldiaminobutyrate; 5-Hydroxyectoine; N(alpha)-Acetyl-L-2,4-diaminobutyrate

## Modules complete in this genome
- Serine biosynthesis, glycerate-3P => serine (M00020)
- Threonine biosynthesis, aspartate => homoserine => threonine (M00018)
- Betaine biosynthesis, choline => betaine (M00555)
- Glycine cleavage system (M00621)
- Betaine degradation, bacteria, betaine => pyruvate (M00975)

## Related pathways
- Glycolysis / Gluconeogenesis; Citrate cycle (TCA cycle); Purine metabolism; Alanine, aspartate and glutamate metabolism; Cysteine and methionine metabolism; Valine, leucine and isoleucine biosynthesis; Lysine biosynthesis; Arginine and proline metabolism; Cyanoamino acid metabolism; D-Amino acid metabolism; Glycerophospholipid metabolism; Sphingolipid metabolism; Pyruvate metabolism; Glyoxylate and dicarboxylate metabolism; Propanoate metabolism; Methane metabolism; Porphyrin metabolism; Sulfur metabolism
